Threonine and Lysine Metabolism in an organism or community that the file does not name
Subsystem of SRR9205943.asm1 (Gibbons-Lab/2021_microbiome_course_data), a genome-scale metabolic model of an organism or community that the file does not name. It holds 15 reactions and 22 genes.
The model file names no subsystems; reactions are grouped by the subsystem or pathway that their identifiers have in BiGG, VMH, KEGG or MetaCyc, so a group may be only a fragment of its pathway.

- L-Aspartate + ATP <=> 4-Phospho-L-aspartate + ADP in the cytosol. Aspartate kinase (EC 2.7.2.4), encoded by k141_391_10 or k141_613_9.
- L-Aspartate 4-semialdehyde + NADP+ + Phosphate <=> 4-Phospho-L-aspartate + H+ + NADPH in the cytosol. Aspartate-semialdehyde dehydrogenase (EC 1.2.1.11), encoded by k141_394_20.
- L-Allo-threonine + NADP+ <=> L-2-Amino-3-oxobutanoate + H+ + NADPH in the cytosol. L-allo-threonine dehydrogenase (EC 1.1.1.381), encoded by k141_43_1 or k141_520_1.
- L-Homoserine + NADP+ <=> L-Aspartate 4-semialdehyde + H+ + NADPH in the cytosol. Homoserine dehydrogenase (NADPH) (EC 1.1.1.3), encoded by k141_391_10.
- L-Aspartate 4-semialdehyde + Pyruvate => 2,3-Dihydrodipicolinate + 2 H2O + H+ in the cytosol. Dihydrodipicolinate synthase, encoded by k141_547_33.
- 2,3-Dihydrodipicolinate + H+ + NADPH => NADP+ + 2,3,4,5-Tetrahydrodipicolinate in the cytosol. Dihydrodipicolinate reductase (NADPH) (EC 1.3.1.26), encoded by k141_708_7.
- H2O + Succinyl-CoA + 2,3,4,5-Tetrahydrodipicolinate => CoA + N-Succinyl-2-L-amino-6-oxoheptanedioate in the cytosol. Tetrahydrodipicolinate succinylase (EC 2.3.1.117), encoded by k141_328_28 or k141_642_9.
- 2-Oxoglutarate + N-Succinyl-LL-2,6-diaminoheptanedioate <=> L-Glutamate + N-Succinyl-2-L-amino-6-oxoheptanedioate in the cytosol. Succinyldiaminopimelate transaminase (EC 2.6.1.17), encoded by k141_295_21 or k141_449_1 or k141_581_5 or k141_600_1 or k141_619_14.
- H2O + N-Succinyl-LL-2,6-diaminoheptanedioate => LL-2,6-Diaminoheptanedioate + Succinate in the cytosol. Succinyl-diaminopimelate desuccinylase (EC 3.5.1.18), encoded by k141_171_8.
- LL-2,6-Diaminoheptanedioate <=> Meso-2,6-Diaminoheptanedioate in the cytosol. Diaminopimelate epimerase (EC 5.1.1.7), encoded by k141_298_10.
- Meso-2,6-Diaminoheptanedioate + H+ => CO2 + L-Lysine in the cytosol. Diaminopimelate decarboxylase (EC 4.1.1.20), encoded by k141_613_10.
- H+ + L-Lysine => 1,5-Diaminopentane + CO2 in the cytosol. Lysine decarboxylase (EC 4.1.1.18), encoded by k141_558_17.
- L-Allo-threonine => Acetaldehyde + Glycine in the cytosol. L-allo-Threonine Aldolase, encoded by k141_661_11 or k141_711_1.
- H2O + O-Phospho-L-homoserine => Phosphate + L-Threonine in the cytosol. Threonine synthase (EC 4.2.3.1), encoded by k141_391_8.
- L-Threonine => Acetaldehyde + Glycine in the cytosol. Threonine aldolase (EC 4.1.2.48, 4.1.2.5), encoded by k141_332_4 or k141_661_11 or k141_711_1.